One subsystem of Path2Models BMID000000142695, a genome-scale metabolic model of Ruminococcus champanellensis (strain DSM 18848 / JCM 17042 / 18P13): 14 reactions and 10 genes.
The model assigns no subsystems; reactions are grouped by the KEGG pathway of their KEGG reaction, so a group may be only a fragment of its pathway. Arrows are two-way because the pipeline did not curate directions.

reaction | equation | compartment | EC | gene rule | PMID
1-Deoxy-D-xylulose-5-phosphate pyruvate-lyase (carboxylating) | H(+) + pyruvate + D-glyceraldehyde 3-phosphate ⇌ CO(2) + 1-deoxy-D-xylulose 5-phosphate(2-) | intracellular | 2.2.1.7 | dxs [RUM_19050] | -
1-Deoxy-D-xylulose-5-phosphate isomeroreductase | H(+) + NADPH + 1-deoxy-D-xylulose 5-phosphate(2-) ⇌ 2-C-methyl-D-erythritol 4-phosphate(2-) + NADP(+) | intracellular | 1.1.1.267 | RUM_RS09525 [RUM_19630] | -
CTP: 2-C-Methyl-D-erythritol 4-phosphate cytidylyltransferase | H(+) + diphosphate(3-) + 4-CDP-2-C-methyl-D-erythritol(2-) ⇌ H(+) + 2-C-methyl-D-erythritol 4-phosphate(2-) + CTP(3-) | intracellular | 2.7.7.60 | RUM_RS00505 [RUM_01020] or ispD [RUM_14430] | -
dimethyallyl diphosphate:NADP+ oxidoreductase | Dimethylallyl diphosphate + H2O + NADP(+) ⇌ H(+) + NADPH + 1-hydroxy-2-methyl-2-(E)-butenyl 4-diphosphate | intracellular | 1.17.1.2 | RUM_RS10735 [RUM_22110] | -
R08210 | Dimethylallyl diphosphate + H2O + NAD(+) ⇌ H(+) + NADH(2-) + 1-hydroxy-2-methyl-2-(E)-butenyl 4-diphosphate | intracellular | 1.17.1.2 | RUM_RS10735 [RUM_22110] | -
isopentenyl-diphosphate:NAD(P)+ oxidoreductase | H2O + NADP(+) + Isopentenyl diphosphate ⇌ H(+) + NADPH + 1-hydroxy-2-methyl-2-(E)-butenyl 4-diphosphate | intracellular | 1.17.1.2 | RUM_RS10735 [RUM_22110] | -
isopentenyl-diphosphate:NAD+ oxidoreductase | H2O + NAD(+) + Isopentenyl diphosphate ⇌ H(+) + NADH(2-) + 1-hydroxy-2-methyl-2-(E)-butenyl 4-diphosphate | intracellular | 1.17.1.2 | RUM_RS10735 [RUM_22110] | -
ATP:4-(Cytidine 5'-diphospho)-2-C-methyl-D-erythritol 2-phosphotransferase | H(+) + 4-CDP-2-C-methyl-D-erythritol 2-phosphate + ADP ⇌ 4-CDP-2-C-methyl-D-erythritol(2-) + ATP | intracellular | 2.7.1.148 | ispE [RUM_06160] | -
2-Phospho-4-(cytidine 5'-diphospho)-2-C-methyl-D-erythritol CMP-lyase (cyclizing) | 4-CDP-2-C-methyl-D-erythritol 2-phosphate ⇌ 2-C-methyl-D-erythritol 2,4-cyclic diphosphate(2-) + CMP | intracellular | 4.6.1.12 | ispF [RUM_14440] | -
GPPSYN-RXN | Dimethylallyl diphosphate + Isopentenyl diphosphate ⇌ Geranyl diphosphate + diphosphate(3-) | intracellular | 2.5.1.1, 2.5.1.10, 2.5.1.29 | RUM_RS09235 [RUM_19030] | -
Geranyl-diphosphate:isopentenyl-diphosphate geranyltrans-transferase | Geranyl diphosphate + Isopentenyl diphosphate ⇌ diphosphate(3-) + Farnesyl diphosphate | intracellular | 2.5.1.1, 2.5.1.10, 2.5.1.29 | RUM_RS09235 [RUM_19030] | -
(2E,6E)-farnesyl-diphosphate:isopentenyl-diphosphate cistransferase (adding 8 isopentenyl units) | Farnesyl diphosphate + 8 Isopentenyl diphosphate ⇌ 8 diphosphate(3-) + Undecaprenyl diphosphate | intracellular | 2.5.1.31 | uppS [RUM_19610] | -
trans,trans-Farnesyl-diphosphate:isopentenyl-diphosphate farnesyltranstransferase | Farnesyl diphosphate + Isopentenyl diphosphate ⇌ diphosphate(3-) + Geranylgeranyl diphosphate | intracellular | 2.5.1.29 | RUM_RS09235 [RUM_19030] | -
(2E,6E)-farnesyl-diphosphate:isopentenyl-diphosphate farnesyltranstransferase (adding 4 isopentenyl units) | Farnesyl diphosphate + 4 Isopentenyl diphosphate ⇌ 4 diphosphate(3-) + all-trans-Heptaprenyl diphosphate | intracellular | 2.5.1.30 | RUM_RS07075 [RUM_14570] | -

Subsystem: Terpenoid backbone biosynthesis